One subsystem of Model Exported from COBRA Toolbox (emilpaulitz/PCM), a genome-scale metabolic model of Arabidopsis thaliana: 3 reactions and 8 genes.

1. D-Ribulose-5-phosphate 3-epimerase, EC 5.1.3.1
   Ribulose 5-phosphate ⇌ Xylulose 5-phosphate  (chloroplast)
   Genes: LOC116255712 or lcl_NC_045138.2_prot_XP_031487509.1_4914

2. D-Fructose 6-phosphate:D-glyceraldehyde-3-phosphate glycolaldehyde transferase, EC 2.2.1.1
   D-Fructose 6-phosphate + Glyceraldehyde 3-phosphate ⇌ 2 H+, proton + Xylulose 5-phosphate + Erythrose 4-phosphate  (chloroplast)
   Genes: LOC116262434 or LOC116265413 or lcl_NC_045147.1_prot_XP_031497659.1_1702

3. sedoheptulose-7-phosphate:D-glyceraldehyde-3-phosphate glyceronetransferase, EC 2.2.1.2
   2 H+, proton + Glyceraldehyde 3-phosphate + Sedoheptulose 7-phosphate ⇌ D-Fructose 6-phosphate + Erythrose 4-phosphate  (chloroplast)
   Genes: LOC116249248 or LOC116258035 or lcl_NC_045144.1_prot_XP_031490953.1_1191

Subsystem: MetaCyc:pentose phosphate pathway (non-oxidative branch) I